Microbial metabolism in diverse environments - Thalassotalea fonticola (part 1 of 2)
KEGG pathway tft01120
Organism: Thalassotalea fonticola (Prokaryotes > Bacteria > other Gammaproteobacteria > Thalassotalea)
The steps and any description are KEGG's general ones. This genome's genes are matched to them by orthology.
Only part of this genome's gene assignments is listed here.
Class: Pathway map

## Pentose phosphate pathway (Pentose phosphate cycle) (module M00004, complete in this genome)
1. beta-D-Glucose 6-phosphate <=> D-Glucono-1,5-lactone 6-phosphate. beta-D-Glucose 6-phosphate + NADP+ <=> D-Glucono-1,5-lactone 6-phosphate + NADPH + H+ (R02736, EC 1.1.1.363, 1.1.1.49). Catalysed by glucose-6-phosphate 1-dehydrogenase: zwf (RI844_04170). Alternatively: beta-D-Glucose 6-phosphate + NAD+ <=> D-Glucono-1,5-lactone 6-phosphate + NADH + H+ (R10907, EC 1.1.1.363). Catalysed by glucose-6-phosphate 1-dehydrogenase: zwf.
2. D-Glucono-1,5-lactone 6-phosphate <=> 6-Phospho-D-gluconate. D-Glucono-1,5-lactone 6-phosphate + H2O <=> 6-Phospho-D-gluconate (R02035, EC 3.1.1.31). Catalysed by 6-phosphogluconolactonase: pgl (RI844_04165).
3. 6-Phospho-D-gluconate <=> D-Ribulose 5-phosphate. 6-Phospho-D-gluconate + NADP+ <=> D-Ribulose 5-phosphate + CO2 + NADPH + H+ (R01528, EC 1.1.1.44). Catalysed by 6-phosphogluconate dehydrogenase: gndA (RI844_04135). Alternatively: 6-Phospho-D-gluconate + NAD+ <=> D-Ribulose 5-phosphate + CO2 + NADH + H+ (R10221, EC 1.1.1.343). Catalysed by 6-phosphogluconate dehydrogenase: gndA.
4. D-Ribulose 5-phosphate <=> D-Xylulose 5-phosphate (R01529, EC 5.1.3.1). Catalysed by ribulose-phosphate 3-epimerase: rpe (RI844_15560).
5. From the product of step 3: D-Ribulose 5-phosphate <=> D-Ribose 5-phosphate. D-Ribose 5-phosphate <=> D-Ribulose 5-phosphate (R01056, EC 5.3.1.6). Catalysed by ribose 5-phosphate isomerase A: rpiA (RI844_08560).
6. D-Ribose 5-phosphate + D-Xylulose 5-phosphate <=> Sedoheptulose 7-phosphate + D-Glyceraldehyde 3-phosphate. Sedoheptulose 7-phosphate + D-Glyceraldehyde 3-phosphate <=> D-Ribose 5-phosphate + D-Xylulose 5-phosphate (R01641, EC 2.2.1.1). Catalysed by transketolase: tkt (RI844_00180), tkt (RI844_10635).
7. Sedoheptulose 7-phosphate + D-Glyceraldehyde 3-phosphate <=> D-Erythrose 4-phosphate + D-Fructose 6-phosphate (R08575, EC 2.2.1.2). Catalysed by transaldolase: tal (RI844_12300), tal (RI844_18385).
8. D-Erythrose 4-phosphate + D-Xylulose 5-phosphate <=> D-Fructose 6-phosphate + D-Glyceraldehyde 3-phosphate. D-Fructose 6-phosphate + D-Glyceraldehyde 3-phosphate <=> D-Erythrose 4-phosphate + D-Xylulose 5-phosphate (R01067, EC 2.2.1.1). Catalysed by transketolase: tkt.
9. D-Fructose 6-phosphate <=> alpha-D-Glucose 6-phosphate. alpha-D-Glucose 6-phosphate <=> D-Fructose 6-phosphate (R13199, EC 5.3.1.9). Catalysed by glucose-6-phosphate isomerase: pgi (RI844_00520), pgi (RI844_10640), pgi (RI844_19525).
10. alpha-D-Glucose 6-phosphate <=> beta-D-Glucose 6-phosphate (R02739, EC 5.3.1.9). Catalysed by glucose-6-phosphate isomerase: pgi.

## Methylcitrate cycle (module M00982, complete in this genome)
1. Oxaloacetate + Propanoyl-CoA <=> 2-Methylcitrate. 2-Methylcitrate + CoA <=> Propanoyl-CoA + Oxaloacetate + H2O (R00931, EC 2.3.3.5). Catalysed by 2-methylcitrate synthase: prpC (RI844_01725).
2. 2-Methylcitrate <=> 2-Methyl-trans-aconitate. 2-Methylcitrate <=> 2-Methyl-trans-aconitate + H2O (R11263, EC 4.2.1.117). Catalysed by 2-methylcitrate dehydratase (2-methyl-trans-aconitate forming): acnD (RI844_01730).
3. 2-Methyl-trans-aconitate <=> (Z)-But-2-ene-1,2,3-tricarboxylate (R11264, EC 5.3.3.-). Catalysed by 2-methylaconitate isomerase: prpF (RI844_01735).
4. (Z)-But-2-ene-1,2,3-tricarboxylate <=> (2S,3R)-3-Hydroxybutane-1,2,3-tricarboxylate. (2S,3R)-3-Hydroxybutane-1,2,3-tricarboxylate <=> (Z)-But-2-ene-1,2,3-tricarboxylate + H2O (R04425, EC 4.2.1.99). Catalysed by aconitate hydratase 2 / 2-methylisocitrate dehydratase: acnB (RI844_10420).
5. (2S,3R)-3-Hydroxybutane-1,2,3-tricarboxylate <=> Succinate. (2S,3R)-3-Hydroxybutane-1,2,3-tricarboxylate <=> Pyruvate + Succinate (R00409, EC 4.1.3.30). Catalysed by methylisocitrate lyase: prpB (RI844_01720).
6. Succinate <=> Fumarate. Quinone + Succinate <=> Hydroquinone + Fumarate (R02164, EC 1.3.5.1). Catalysed by succinate dehydrogenase flavoprotein subunit: sdhA (RI844_02360); succinate dehydrogenase cytochrome b subunit: sdhC (RI844_02350); succinate dehydrogenase membrane anchor subunit: sdhD (RI844_02355).
7. Fumarate <=> (S)-Malate. Reaction R01082.
8. (S)-Malate <=> Oxaloacetate. (S)-Malate + NAD+ <=> Oxaloacetate + NADH + H+ (R00342, EC 1.1.1.37). Catalysed by malate dehydrogenase: mdh (RI844_17720).

## Assimilatory sulfate reduction, sulfate => H2S (module M00176, complete in this genome)
1. Sulfate <=> Adenylyl sulfate. ATP + Sulfate <=> Diphosphate + Adenylyl sulfate (R00529, EC 2.7.7.4). Catalysed by sulfate adenylyltransferase subunit 1: cysN (RI844_07285); sulfate adenylyltransferase subunit 2: cysD (RI844_07290).
2. Adenylyl sulfate <=> 3'-Phosphoadenylyl sulfate. ATP + Adenylyl sulfate <=> ADP + 3'-Phosphoadenylyl sulfate (R00509, EC 2.7.1.25). Catalysed by adenylylsulfate kinase: cysC (RI844_07275).
3. 3'-Phosphoadenylyl sulfate <=> Sulfite. Reaction R02021.
4. Sulfite <=> Hydrogen sulfide. Hydrogen sulfide + 3 NADP+ + 3 H2O <=> Sulfite + 3 NADPH + 3 H+ (R00858, EC 1.8.1.2). Catalysed by sulfite reductase (NADPH) hemoprotein beta-component: cysI (RI844_17320).

## Dissimilatory nitrate reduction, nitrate => ammonia (module M00530, complete in this genome)
1. Nitrate => Nitrite. Nitrite + Acceptor + H2O <=> Nitrate + Reduced acceptor (R00798, EC 1.7.99.-). Catalysed by nitrate reductase (cytochrome): napA (RI844_18335). Alternatively: 2 Ferrocytochrome + Nitrate <=> 2 Ferricytochrome + Nitrite + H2O (R03071, EC 1.9.6.1). Catalysed by nitrate reductase (cytochrome): napA.
2. Nitrite <=> Ammonia. Ammonia + 3 NAD+ + 2 H2O <=> Nitrite + 3 NADH + 3 H+ (R00787, EC 1.7.1.15). Catalysed by nitrite reductase (NADH) large subunit: nirB (RI844_11215); nitrite reductase (NADH) small subunit: nirD (RI844_11210).

## Reductive pentose phosphate cycle (Calvin cycle) (module M00165, partly present)
1. CO2 + D-Ribulose 1,5-bisphosphate <=> 3-Phospho-D-glycerate. Reaction R00024.
2. 3-Phospho-D-glycerate <=> 3-Phospho-D-glyceroyl phosphate. Reaction R01512.
3. 3-Phospho-D-glyceroyl phosphate <=> D-Glyceraldehyde 3-phosphate. Reaction R01061 or R01063.
4. D-Glyceraldehyde 3-phosphate <=> Glycerone phosphate (R01015, EC 5.3.1.1). Catalysed by triosephosphate isomerase (TIM): tpiA (RI844_01350).
5. D-Glyceraldehyde 3-phosphate + Glycerone phosphate <=> D-Fructose 1,6-bisphosphate. D-Fructose 1,6-bisphosphate <=> Glycerone phosphate + D-Glyceraldehyde 3-phosphate (R01068, EC 4.1.2.13). Catalysed by fructose-bisphosphate aldolase, class II: fba (RI844_00165).
6. D-Fructose 1,6-bisphosphate <=> D-Fructose 6-phosphate. Reaction R00762.
7. D-Fructose 6-phosphate + D-Glyceraldehyde 3-phosphate <=> D-Erythrose 4-phosphate + D-Xylulose 5-phosphate. Reaction R01067 (tkt), as in step 8 of module M00004.
8. D-Erythrose 4-phosphate + Glycerone phosphate <=> Sedoheptulose 1,7-bisphosphate. Sedoheptulose 1,7-bisphosphate <=> Glycerone phosphate + D-Erythrose 4-phosphate (R01829, EC 4.1.2.13). Catalysed by fructose-bisphosphate aldolase, class II: fba.
9. From the product of step 7: D-Erythrose 4-phosphate + D-Fructose 6-phosphate <=> Sedoheptulose 7-phosphate + D-Glyceraldehyde 3-phosphate. Reaction R08575 (tal), as in step 7 of module M00004.
10. From the product of step 8: Sedoheptulose 1,7-bisphosphate <=> Sedoheptulose 7-phosphate. Reaction R01845.
11. Sedoheptulose 7-phosphate + D-Glyceraldehyde 3-phosphate <=> D-Ribose 5-phosphate + D-Xylulose 5-phosphate. Reaction R01641 (tkt), as in step 6 of module M00004.
12. D-Ribose 5-phosphate <=> D-Ribulose 5-phosphate. Reaction R01056 (rpiA), as in step 5 of module M00004.
13. From the product of step 11: D-Xylulose 5-phosphate <=> D-Ribulose 5-phosphate. Reaction R01529 (rpe), as in step 4 of module M00004.
14. D-Ribulose 5-phosphate <=> D-Ribulose 1,5-bisphosphate. Reaction R01523.

## Formaldehyde assimilation, serine pathway (module M00346, partly present)
1. Glycine <=> L-Serine. 5,10-Methylenetetrahydrofolate + Glycine + H2O <=> Tetrahydrofolate + L-Serine (R00945, EC 2.1.2.1). Catalysed by glycine hydroxymethyltransferase: glyA (RI844_18845), glyA (RI844_18985).
2. L-Serine <=> Hydroxypyruvate. Reaction R00588.
3. Hydroxypyruvate <=> D-Glycerate. D-Glycerate + NAD+ <=> Hydroxypyruvate + NADH + H+ (R01388, EC 1.1.1.29). Catalysed by glycerate dehydrogenase: RI844_08885.
4. D-Glycerate <=> 2-Phospho-D-glycerate. D-Glycerate + ATP <=> 2-Phospho-D-glycerate + ADP (R08572, EC 2.7.1.165). Catalysed by glycerate 2-kinase: RI844_15000.
5. 2-Phospho-D-glycerate <=> Phosphoenolpyruvate. 2-Phospho-D-glycerate <=> Phosphoenolpyruvate + H2O (R00658, EC 4.2.1.11). Catalysed by enolase 1/2/3: eno (RI844_18575).
6. Phosphoenolpyruvate <=> Oxaloacetate. Reaction R00345.
7. Oxaloacetate <=> (S)-Malate. Reaction R00342 (mdh), as in step 8 of module M00982.
8. (S)-Malate <=> L-Malyl-CoA. Reaction R01256.
9. L-Malyl-CoA <=> Glyoxylate. L-Malyl-CoA <=> Acetyl-CoA + Glyoxylate (R00473, EC 4.1.3.24). Catalysed by malyl-CoA/(S)-citramalyl-CoA lyase: RI844_14200.
10. Glyoxylate <=> Glycine. Reaction R00588.

## Further reactions
Acetyl-CoA <=> Malonyl-CoA. ATP + Acetyl-CoA + HCO3- <=> ADP + Orthophosphate + Malonyl-CoA (R00742, EC 6.4.1.2). Catalysed by acetyl-CoA carboxylase, biotin carboxylase subunit: accC (RI844_16700); acetyl-CoA carboxylase carboxyl transferase subunit beta: accD (RI844_19860); acetyl-CoA carboxylase biotin carboxyl carrier protein: accB (RI844_16705).
3-Hydroxypropionyl-CoA <=> Propenoyl-CoA. 3-Hydroxypropionyl-CoA <=> Propenoyl-CoA + H2O (R03045, EC 4.2.1.17). Catalysed by 3-hydroxyacyl-CoA dehydrogenase / enoyl-CoA hydratase / 3-hydroxybutyryl-CoA epimerase: fadJ (RI844_19585); 3-hydroxyacyl-CoA dehydrogenase / enoyl-CoA hydratase / 3-hydroxybutyryl-CoA epimerase / enoyl-CoA isomerase: fadB (RI844_17340).
Propanoyl-CoA <=> L-erythro-3-Methylmalyl-CoA. Propanoyl-CoA + Glyoxylate <=> L-erythro-3-Methylmalyl-CoA (R00934, EC 4.1.3.24). Catalysed by malyl-CoA/(S)-citramalyl-CoA lyase: RI844_14200.
L-erythro-3-Methylmalyl-CoA <=> 2-Methylfumaryl-CoA. L-erythro-3-Methylmalyl-CoA <=> 2-Methylfumaryl-CoA + H2O (R05076, EC 4.2.1.148). Catalysed by 2-methylfumaryl-CoA hydratase: RI844_12645.
(3S)-Citramalyl-CoA <=> Acetyl-CoA + Pyruvate (R00237, EC 4.1.3.25). Catalysed by malyl-CoA/(S)-citramalyl-CoA lyase: RI844_14200.
Crotonoyl-CoA <=> (S)-3-Hydroxybutanoyl-CoA. (S)-3-Hydroxybutanoyl-CoA <=> Crotonoyl-CoA + H2O (R03026, EC 4.2.1.17). Catalysed by 3-hydroxyacyl-CoA dehydrogenase / enoyl-CoA hydratase / 3-hydroxybutyryl-CoA epimerase: fadJ; 3-hydroxyacyl-CoA dehydrogenase / enoyl-CoA hydratase / 3-hydroxybutyryl-CoA epimerase / enoyl-CoA isomerase: fadB.
(S)-3-Hydroxybutanoyl-CoA <=> Acetoacetyl-CoA. (S)-3-Hydroxybutanoyl-CoA + NAD+ <=> Acetoacetyl-CoA + NADH + H+ (R01975, EC 1.1.1.35). Catalysed by 3-hydroxyacyl-CoA dehydrogenase / enoyl-CoA hydratase / 3-hydroxybutyryl-CoA epimerase: fadJ; 3-hydroxyacyl-CoA dehydrogenase / enoyl-CoA hydratase / 3-hydroxybutyryl-CoA epimerase / enoyl-CoA isomerase: fadB.
Acetoacetyl-CoA <=> Acetyl-CoA. 2 Acetyl-CoA <=> CoA + Acetoacetyl-CoA (R00238, EC 2.3.1.16). Catalysed by acetyl-CoA acyltransferase: fadA (RI844_17345), fadI (RI844_19580).
2-Hydroxy-2,4-pentadienoate <=> 4-Hydroxy-2-oxopentanoate. 2-Hydroxy-2,4-pentadienoate + H2O <=> 4-Hydroxy-2-oxopentanoate (R02601, EC 4.2.1.80). Catalysed by 2-keto-4-pentenoate hydratase: mhpD (RI844_19340).
4-Hydroxy-2-oxopentanoate <=> Pyruvate + Acetaldehyde. Acetaldehyde + Pyruvate <=> 4-Hydroxy-2-oxopentanoate (R00750, EC 4.1.3.39). Catalysed by 4-hydroxy 2-oxovalerate aldolase: dmpG (RI844_19350).
Acetaldehyde <=> Acetyl-CoA. Acetaldehyde + CoA + NAD+ <=> Acetyl-CoA + NADH + H+ (R00228, EC 1.2.1.10). Catalysed by acetaldehyde dehydrogenase: RI844_19345.
Pyruvate <=> Phosphoenolpyruvate. ATP + Pyruvate + H2O <=> AMP + Phosphoenolpyruvate + Orthophosphate (R00199, EC 2.7.9.2). Catalysed by pyruvate, water dikinase: ppsA (RI844_03585).
Succinate <=> Succinyl-CoA. ATP + Succinate + CoA <=> ADP + Orthophosphate + Succinyl-CoA (R00405, EC 6.2.1.5). Catalysed by succinyl-CoA synthetase alpha subunit: sucD (RI844_02390); succinyl-CoA synthetase beta subunit: sucC (RI844_02385).
Isocitrate <=> cis-Aconitate. Isocitrate <=> cis-Aconitate + H2O (R01900, EC 4.2.1.3). Catalysed by aconitate hydratase 2 / 2-methylisocitrate dehydratase: acnB.
cis-Aconitate <=> Citrate. Citrate <=> cis-Aconitate + H2O (R01325, EC 4.2.1.3). Catalysed by aconitate hydratase 2 / 2-methylisocitrate dehydratase: acnB.
L-Malyl-CoA <=> (S)-Malate. L-Malyl-CoA + H2O <=> (S)-Malate + CoA (R10612, EC 3.1.2.30). Catalysed by (3S)-malyl-CoA thioesterase: RI844_12640.
Oxaloacetate + Acetyl-CoA <=> Citrate. Citrate + CoA <=> Acetyl-CoA + H2O + Oxaloacetate (R00351, EC 2.3.3.1, 2.3.3.5). Catalysed by citrate synthase: RI844_02345; 2-methylcitrate synthase: prpC.
2-Oxoglutarate <=> L-Glutamate. L-Glutamate + NADP+ + H2O <=> 2-Oxoglutarate + Ammonia + NADPH + H+ (R00248, EC 1.4.1.13). Catalysed by glutamate synthase (NADPH) large chain: gltB (RI844_17550).
L-Glutamate <=> L-threo-3-Methylaspartate. L-threo-3-Methylaspartate <=> L-Glutamate (R00262, EC 5.4.99.1). Catalysed by methylaspartate mutase sigma subunit: glmS (RI844_02980); methylaspartate mutase epsilon subunit: RI844_02985.
5-Aminopentanoate <=> 5-Oxopentanoate. 5-Aminopentanoate + 2-Oxoglutarate <=> 5-Oxopentanoate + L-Glutamate (R02274, EC 2.6.1.48). Catalysed by 4-aminobutyrate aminotransferase / (S)-3-amino-2-methylpropionate transaminase / 5-aminovalerate transaminase: gabT (RI844_15335).
Glutarate + 2-Oxoglutarate <=> (S)-2-Hydroxyglutarate + Succinate. Glutarate + 2-Oxoglutarate + Oxygen <=> (S)-2-Hydroxyglutarate + Succinate + CO2 (R12216, EC 1.14.11.64). Catalysed by glutarate dioxygenase: glaH (RI844_15265).
(S)-2-Hydroxyglutarate <=> 2-Oxoglutarate. (S)-2-Hydroxyglutarate + Quinone <=> 2-Oxoglutarate + Hydroquinone (R12217, EC 1.1.5.13). Catalysed by (S)-2-hydroxyglutarate dehydrogenase: lhgO (RI844_15270).
L-2-Aminoadipate 6-semialdehyde <=> L-2-Aminoadipate (R13037). Catalysed by L-aminoadipate-semialdehyde dehydrogenase: RI844_08625.
5-Carboxy-2-pentenoyl-CoA <=> (3S)-3-Hydroxyadipyl-CoA. 5-Carboxy-2-pentenoyl-CoA + H2O <=> (3S)-3-Hydroxyadipyl-CoA (R06942, EC 4.2.1.17). Catalysed by 3-hydroxyacyl-CoA dehydrogenase / enoyl-CoA hydratase / 3-hydroxybutyryl-CoA epimerase: fadJ; 3-hydroxyacyl-CoA dehydrogenase / enoyl-CoA hydratase / 3-hydroxybutyryl-CoA epimerase / enoyl-CoA isomerase: fadB.
(3S)-3-Hydroxyadipyl-CoA <=> 3-Oxoadipyl-CoA. (3S)-3-Hydroxyadipyl-CoA + NAD+ <=> 3-Oxoadipyl-CoA + NADH + H+ (R06941, EC 1.1.1.35). Catalysed by 3-hydroxyacyl-CoA dehydrogenase / enoyl-CoA hydratase / 3-hydroxybutyryl-CoA epimerase: fadJ; 3-hydroxyacyl-CoA dehydrogenase / enoyl-CoA hydratase / 3-hydroxybutyryl-CoA epimerase / enoyl-CoA isomerase: fadB.
3-Oxoadipyl-CoA <=> Succinyl-CoA. Succinyl-CoA + Acetyl-CoA <=> CoA + 3-Oxoadipyl-CoA (R00829, EC 2.3.1.16). Catalysed by acetyl-CoA acyltransferase: fadA, fadI.
Acetyl phosphate <=> Acetyl-CoA. Acetyl-CoA + Orthophosphate <=> CoA + Acetyl phosphate (R00230, EC 2.3.1.8). Catalysed by phosphate acetyltransferase: pta (RI844_05455).
Acetate <=> Acetyl-CoA. ATP + Acetate + CoA <=> AMP + Diphosphate + Acetyl-CoA (R00235, EC 6.2.1.1). Catalysed by acetyl-CoA synthetase: acs (RI844_13310), acs (RI844_19120).
10-Formyltetrahydrofolate <=> 5,10-Methenyltetrahydrofolate. 5,10-Methenyltetrahydrofolate + H2O <=> 10-Formyltetrahydrofolate + H+ (R01655, EC 3.5.4.9). Catalysed by methylenetetrahydrofolate dehydrogenase (NADP+) / methenyltetrahydrofolate cyclohydrolase: folD (RI844_08995), folD (RI844_19930).
5,10-Methenyltetrahydrofolate <=> 5,10-Methylenetetrahydrofolate. 5,10-Methylenetetrahydrofolate + NADP+ <=> 5,10-Methenyltetrahydrofolate + NADPH (R01220, EC 1.5.1.5). Catalysed by methylenetetrahydrofolate dehydrogenase (NADP+) / methenyltetrahydrofolate cyclohydrolase: folD.
5,10-Methylenetetrahydrofolate <=> 5-Methyltetrahydrofolate. 5-Methyltetrahydrofolate + NAD+ <=> 5,10-Methylenetetrahydrofolate + NADH + H+ (R07168, EC 1.5.1.54). Catalysed by methylenetetrahydrofolate reductase (NADH): metF (RI844_12570).
(2R)-3-Sulfolactate <=> 3-Sulfopyruvate. (2R)-3-Sulfolactate + NAD+ <=> 3-Sulfopyruvate + NADH + H+ (R07136, EC 1.1.1.37). Catalysed by malate dehydrogenase: mdh.
L-Aspartate <=> 4-Phospho-L-aspartate. ATP + L-Aspartate <=> ADP + 4-Phospho-L-aspartate (R00480, EC 2.7.2.4). Catalysed by bifunctional aspartokinase / homoserine dehydrogenase 1: thrA (RI844_08925); bifunctional aspartokinase / homoserine dehydrogenase 2: metL (RI844_12575).
D-Galacturonate <=> D-Tagaturonate (R01983, EC 5.3.1.12). Catalysed by glucuronate isomerase: uxaC (RI844_02720).
6-Phospho-D-gluconate <=> 2-Dehydro-3-deoxy-6-phospho-D-gluconate. 6-Phospho-D-gluconate <=> 2-Dehydro-3-deoxy-6-phospho-D-gluconate + H2O (R02036, EC 4.2.1.12). Catalysed by phosphogluconate dehydratase: edd (RI844_04160).
Oxaloacetate <=> Phosphoenolpyruvate. ATP + Oxaloacetate <=> ADP + Phosphoenolpyruvate + CO2 (R00341, EC 4.1.1.49). Catalysed by phosphoenolpyruvate carboxykinase (ATP): pckA (RI844_15030).
(S)-Malate <=> Pyruvate + CO2. (S)-Malate + NADP+ <=> Pyruvate + CO2 + NADPH + H+ (R00216, EC 1.1.1.40). Catalysed by malate dehydrogenase (oxaloacetate-decarboxylating)(NADP+): RI844_09655, RI844_15190.
3-(Methylthio)propanoyl-CoA <=> 3-(Methylthio)acryloyl-CoA. 3-(Methylthio)propanoyl-CoA + Acceptor <=> 3-(Methylthio)acryloyl-CoA + Reduced acceptor (R11130, EC 1.3.99.41). Catalysed by 3-(methylsulfanyl)propanoyl-CoA dehydrogenase: RI844_15245.
Nitrate <=> Nitrite. Nitrite + H2O + 2 Oxidized ferredoxin <=> Nitrate + 2 Reduced ferredoxin (R00791, EC 1.7.7.2). Catalysed by ferredoxin-nitrate reductase: RI844_11260.
Nitrous oxide <=> Nitrogen. Nitrogen + 2 Ferricytochrome c + H2O <=> Nitrous oxide + 2 Ferrocytochrome c + 2 H+ (R02804, EC 1.7.2.4). Catalysed by nitrous-oxide reductase: nosZ (RI844_16765).
Acetaldehyde <=> Acetate. Acetaldehyde + NAD+ + H2O <=> Acetate + NADH + H+ (R00710, EC 1.2.1.3). Catalysed by aldehyde dehydrogenase (NAD+): RI844_15275.
